filtered-Reactions.tbl (DriesClose/Validation-PaRMMoSaHN): Entner-Doudoroff pathway II (non-phosphorylative)
Organism: an organism or community that the file does not name
12 reactions and 7 genes.

reaction | equation | compartment | EC | gene rule | PMID
D-gluconate hydro-lyase (2-dehydro-3-deoxy-D-gluconate-forming) | GLCN -> H2O + 2-keto-3-deoxygluconate | cytosol | 4.2.1.140, 4.2.1.39 | KDHFCO_06695 | -
3-Phospho-D-erythronate hydro-lyase | 3-Phospho-D-erythronate <-> H2O + Phosphoenol-4-deoxy-3-tetrulosonate | cytosol | 4.2.1.11 | KDHFCO_01500 or KDHFCO_01505 or KDHFCO_03280 | -
ATP:(R)-glycerate 2-phosphotransferase | ATP + Glycerate -> H+ + ADP + 2-Phospho-D-glycerate | cytosol | 2.7.1.31 | KDHFCO_08775 or KDHFCO_08780 | -
2-phospho-D-glycerate hydro-lyase (phosphoenolpyruvate-forming) | 2-Phospho-D-glycerate <-> H2O + Phosphoenolpyruvate | cytosol | 4.2.1.11 | KDHFCO_01500 or KDHFCO_01505 or KDHFCO_03280 | -
ATP:pyruvate 2-O-phosphotransferase | H+ + ADP + Phosphoenolpyruvate -> Pyruvate + ATP | cytosol | 2.7.1.40 | KDHFCO_05865 | -
GTP:pyruvate 2-O-phosphotransferase | H+ + Phosphoenolpyruvate + GDP -> Pyruvate + GTP | cytosol | 2.7.1.40 | KDHFCO_05865 | -
CTP:pyruvate 2-O-phosphotransferase | H+ + Phosphoenolpyruvate + CDP -> Pyruvate + CTP | cytosol | 2.7.1.40 | KDHFCO_05865 | -
UTP:pyruvate 2-O-phosphotransferase | H+ + UDP + Phosphoenolpyruvate -> Pyruvate + UTP | cytosol | 2.7.1.40 | KDHFCO_05865 | -
ITP:pyruvate 2-O-phosphotransferase | H+ + Phosphoenolpyruvate + IDP -> Pyruvate + ITP | cytosol | 2.7.1.40 | KDHFCO_05865 | -
dATP:pyruvate 2-O-phosphotransferase | H+ + Phosphoenolpyruvate + dADP -> Pyruvate + dATP | cytosol | 2.7.1.40 | KDHFCO_05865 | -
dGTP:pyruvate 2-O-phosphotransferase | H+ + Phosphoenolpyruvate + dGDP -> Pyruvate + dGTP | cytosol | 2.7.1.40 | KDHFCO_05865 | -
NTP:pyruvate O2-phosphotransferase | H+ + Phosphoenolpyruvate + NDP -> Pyruvate + NTP | cytosol | 2.7.1.40 | KDHFCO_05865 | -